# Phenylalanine metabolism - Burkholderia cenocepacia HI2424
KEGG pathway bch00360
Organism: Burkholderia cenocepacia HI2424 (Prokaryotes > Bacteria > Betaproteobacteria > Burkholderia)
Projected from a reference pathway through KEGG orthologs, so not all of it need apply to this organism.
Class: Metabolism > Amino acid metabolism

Phenylacetate degradation, phenylaxetate => acetyl-CoA/succinyl-CoA (module M00878, partly present):
1. Phenylacetic acid => Phenylacetyl-CoA. ATP + Phenylacetic acid + CoA <=> AMP + Diphosphate + Phenylacetyl-CoA (R02539, EC 6.2.1.30). Catalysed by phenylacetate-CoA ligase: Bcen2424_0539, Bcen2424_4529.
2. Phenylacetyl-CoA => 2-(1,2-Epoxy-1,2-dihydrophenyl)acetyl-CoA. Phenylacetyl-CoA + Oxygen + NADPH + H+ <=> 2-(1,2-Epoxy-1,2-dihydrophenyl)acetyl-CoA + H2O + NADP+ (R09838, EC 1.14.13.149). Catalysed by ring-1,2-phenylacetyl-CoA epoxidase subunit PaaA: Bcen2424_0330; ring-1,2-phenylacetyl-CoA epoxidase subunit PaaB: Bcen2424_0329; ring-1,2-phenylacetyl-CoA epoxidase subunit PaaC: Bcen2424_0328; ring-1,2-phenylacetyl-CoA epoxidase subunit PaaD: Bcen2424_0327; ring-1,2-phenylacetyl-CoA epoxidase subunit PaaE: Bcen2424_0326.
3. 2-(1,2-Epoxy-1,2-dihydrophenyl)acetyl-CoA <=> 2-Oxepin-2(3H)-ylideneacetyl-CoA (R09837, EC 5.3.3.18). Catalysed by 2-(1,2-epoxy-1,2-dihydrophenyl)acetyl-CoA isomerase: Bcen2424_0541.
4. 2-Oxepin-2(3H)-ylideneacetyl-CoA => 3-Oxo-5,6-dehydrosuberyl-CoA semialdehyde. Reaction R09836. No gene is listed for this step.
5. 3-Oxo-5,6-dehydrosuberyl-CoA semialdehyde => 3-Oxo-5,6-dehydrosuberyl-CoA. Reaction R09820. No gene is listed for this step.
6. 3-Oxo-5,6-dehydrosuberyl-CoA => 5-Carboxy-2-pentenoyl-CoA. 3-Oxo-5,6-dehydrosuberyl-CoA + CoA <=> 5-Carboxy-2-pentenoyl-CoA + Acetyl-CoA (R09839, EC 2.3.1.223). Catalysed by 2-(1,2-epoxy-1,2-dihydrophenyl)acetyl-CoA isomerase: Bcen2424_0541.
7. 5-Carboxy-2-pentenoyl-CoA => (3S)-3-Hydroxyadipyl-CoA. 5-Carboxy-2-pentenoyl-CoA + H2O <=> (3S)-3-Hydroxyadipyl-CoA (R06942, EC 4.2.1.17). Catalysed by enoyl-CoA hydratase: Bcen2424_0544, Bcen2424_0176.
8. (3S)-3-Hydroxyadipyl-CoA => 3-Oxoadipyl-CoA. (3S)-3-Hydroxyadipyl-CoA + NAD+ <=> 3-Oxoadipyl-CoA + NADH + H+ (R06941, EC 1.1.1.157). Catalysed by 3-hydroxybutyryl-CoA dehydrogenase: Bcen2424_3627, Bcen2424_4530, Bcen2424_6277.
9. 3-Oxoadipyl-CoA => Succinyl-CoA. Reaction R00829. No gene is listed for this step.

Further reactions:
  trans-Cinnamate => cis-3-(3-Carboxyethenyl)-3,5-cyclohexadiene-1,2-diol. trans-Cinnamate + Oxygen + NADH + H+ <=> cis-3-(3-Carboxyethenyl)-3,5-cyclohexadiene-1,2-diol + NAD+ (R06783, EC 1.14.12.19). Catalysed by 3-phenylpropionate/trans-cinnamate dioxygenase ferredoxin reductase component: Bcen2424_4699, Bcen2424_2680; 3-phenylpropionate/trans-cinnamate dioxygenase ferredoxin component: Bcen2424_2681, Bcen2424_4711.
  trans-3-Hydroxycinnamate => trans-2,3-Dihydroxycinnamate. trans-3-Hydroxycinnamate + Oxygen + NADH + H+ <=> trans-2,3-Dihydroxycinnamate + H2O + NAD+ (R06787, EC 1.14.13.127). Catalysed by 3-(3-hydroxy-phenyl)propionate hydroxylase: Bcen2424_6722, Bcen2424_0817, Bcen2424_0161, Bcen2424_5774.
  3-(3-Hydroxyphenyl)propanoic acid => 3-(2,3-Dihydroxyphenyl)propanoate. 3-(3-Hydroxyphenyl)propanoic acid + Oxygen + NADH + H+ <=> 3-(2,3-Dihydroxyphenyl)propanoate + H2O + NAD+ (R06786, EC 1.14.13.127). Catalysed by 3-(3-hydroxy-phenyl)propionate hydroxylase: Bcen2424_6722, Bcen2424_0817, Bcen2424_0161, Bcen2424_5774.
  Phenylpropanoate => cis-3-(Carboxy-ethyl)-3,5-cyclo-hexadiene-1,2-diol. Phenylpropanoate + Oxygen + NADH + H+ <=> cis-3-(Carboxy-ethyl)-3,5-cyclo-hexadiene-1,2-diol + NAD+ (R06782, EC 1.14.12.19). Catalysed by 3-phenylpropionate/trans-cinnamate dioxygenase ferredoxin reductase component: Bcen2424_4699, Bcen2424_2680; 3-phenylpropionate/trans-cinnamate dioxygenase ferredoxin component: Bcen2424_2681, Bcen2424_4711.
  Phenylacetyl-CoA => Phenylacetic acid. Phenylacetyl-CoA + H2O <=> Phenylacetic acid + CoA (R09840, EC 3.1.2.-). Catalysed by acyl-CoA thioesterase: Bcen2424_0540.
  Phenyllactate <=> Phenylpyruvate. Phenyllactate + NAD+ <=> Phenylpyruvate + NADH + H+ (R01370, EC 1.1.1.237). Catalysed by hydroxycarboxylate dehydrogenase B: Bcen2424_4910.
  Phenylpyruvate <=> L-Phenylalanine. L-Phenylalanine + 2-Oxoglutarate <=> Phenylpyruvate + L-Glutamate (R00694, EC 2.6.1.57, 2.6.1.9). Catalysed by histidinol-phosphate aminotransferase: Bcen2424_0426, Bcen2424_2805; aromatic-amino-acid transaminase: Bcen2424_2211, Bcen2424_4350.
  D-Phenylalanine => Phenylpyruvate. D-Phenylalanine + H2O + Quinone <=> Phenylpyruvate + Ammonia + Hydroquinone (R01374, EC 1.4.5.1). Catalysed by D-amino-acid dehydrogenase: Bcen2424_6641, Bcen2424_0406, Bcen2424_1064.
  Phenylpyruvate => 2-Hydroxyphenylacetate. Phenylpyruvate + Oxygen <=> 2-Hydroxyphenylacetate + CO2 (R01372, EC 1.13.11.27). Catalysed by 4-hydroxyphenylpyruvate dioxygenase: Bcen2424_0321, Bcen2424_4395.
  Phenylacetaldehyde <=> Phenylacetic acid. Phenylacetaldehyde + NAD+ + H2O <=> Phenylacetic acid + NADH + H+ (R02536, EC 1.2.1.39). Catalysed by phenylacetaldehyde dehydrogenase: Bcen2424_4781, Bcen2424_5056, Bcen2424_6714.
  D-Phenylalanine <=> Phenylpyruvate. D-Phenylalanine + 2-Oxoglutarate <=> Phenylpyruvate + D-Glutamate (R01582, EC 2.6.1.21). Catalysed by D-alanine transaminase: Bcen2424_2892.
  2-Phenylacetamide => Phenylacetic acid. 2-Phenylacetamide + H2O <=> Phenylacetic acid + Ammonia (R02540, EC 3.5.1.4). Catalysed by amidase: Bcen2424_6915, Bcen2424_0275, Bcen2424_3512, Bcen2424_3612, Bcen2424_4629, Bcen2424_4689, Bcen2424_4287, Bcen2424_3272.
  L-Phenylalanine => N-Acetyl-L-phenylalanine. Acetyl-CoA + L-Phenylalanine <=> CoA + N-Acetyl-L-phenylalanine (R00693, EC 2.3.1.53). Catalysed by L-phenylalanine/L-methionine N-acetyltransferase: Bcen2424_5533.
  L-Phenylalanine => 2-Phenylacetamide. L-Phenylalanine + Oxygen <=> 2-Phenylacetamide + CO2 (R00698, EC 1.11.1.21). Catalysed by catalase-peroxidase: Bcen2424_0726, Bcen2424_5199.
  Phenethylamine <=> Phenylacetaldehyde. Phenethylamine + Oxygen + H2O <=> Phenylacetaldehyde + Ammonia + Hydrogen peroxide (R02613, EC 1.4.3.4). Catalysed by monoamine oxidase: amine oxidase (Bcen2424_5812), Bcen2424_5823.
  L-Phenylalanine => L-Tyrosine. Tetrahydrobiopterin + L-Phenylalanine + Oxygen <=> Dihydrobiopterin + L-Tyrosine + H2O (R01795, EC 1.14.16.1). Catalysed by phenylalanine-4-hydroxylase: Bcen2424_0078.
  Phenyllactate <=> Phenylpyruvate. Phenyllactate + NADP+ <=> Phenylpyruvate + NADPH + H+ (R01371, EC 1.1.1.237). Catalysed by hydroxycarboxylate dehydrogenase B: Bcen2424_4910.
  Phenylethyl alcohol <=> Phenylacetaldehyde. Phenylethyl alcohol + NAD+ <=> Phenylacetaldehyde + NADH + H+ (R02611, EC 1.1.1.90). Catalysed by aryl-alcohol dehydrogenase: Bcen2424_6517.
